Pyrimidine catabolism in Campylobacter fetus subsp fetus 82 40
Subsystem of AGORA2 Campylobacter fetus subsp fetus 82 40, a genome-scale metabolic model of Campylobacter fetus subsp fetus 82 40, version 2.01. It holds 8 reactions and 4 genes.

reaction | equation | compartment | EC | gene rule | PMID
DUTP Diphosphatase | dUTP + H2O → dUMP + H+ + Diphosphate | cytosol | 3.6.1.-, 3.6.1.23, 3.6.1.9 | g.1066.peg.119 | -
5-Nucleotidase (dUMP) | dUMP + H2O → Deoxyuridine + phosphate | cytosol | 3.1.3.5, 3.1.3.89 | g.1066.peg.390 or g.1066.peg.1140 | -
5-Nucleotidase (UMP) | H2O + UMP → phosphate + Uridine | cytosol | 3.1.3.5 | g.1066.peg.390 | -
5-Nucleotidase (dCMP) | dCMP + H2O → Deoxycytidine + phosphate | cytosol | 3.1.3.5, 3.1.3.89 | g.1066.peg.390 | -
Deoxycytidine Deaminase | Deoxycytidine + H2O + H+ → Deoxyuridine + Ammonium | cytosol | 3.5.4.5 | g.1066.peg.728 | -
5-Nucleotidase (CMP) | CMP + H2O → Cytidine + phosphate | cytosol | 3.1.3.5, 3.1.3.91 | g.1066.peg.390 | -
Cytidine Deaminase | Cytidine + H2O + H+ → Ammonium + Uridine | cytosol | 3.5.4.5 | g.1066.peg.728 | -
5-Nucleotidase (dTMP) | dTMP + H2O → phosphate + Thymidine | cytosol | 3.1.3.35, 3.1.3.5, 3.1.3.89 | g.1066.peg.390 | -

Genes: g.1066.peg.728, g.1066.peg.119, g.1066.peg.390, g.1066.peg.1140